# Metabolic pathways - Thermoactinomyces vulgaris (part 6 of 6)
KEGG pathway tvu01100
Organism: Thermoactinomyces vulgaris (Prokaryotes > Bacteria > Bacilli > Thermoactinomyces)
Projected from a reference pathway through KEGG orthologs, so not all of it need apply to this organism.

Further reactions
Indole <=> L-Tryptophan. L-Serine + Indole <=> L-Tryptophan + H2O (R00674, EC 4.2.1.20). Catalysed by tryptophan synthase alpha chain: AB849_011920; tryptophan synthase beta chain: trpB.
Pyridoxamine phosphate <=> Pyridoxamine. ATP + Pyridoxamine <=> ADP + Pyridoxamine phosphate (R02493, EC 2.7.1.35). Catalysed by pyridoxine kinase: pdxK.
D-Gluconic acid <=> 6-Phospho-D-gluconate. ATP + D-Gluconic acid <=> ADP + 6-Phospho-D-gluconate (R01737, EC 2.7.1.12). Catalysed by gluconokinase: gntK (AB849_004655).
O-Phospho-L-serine <=> L-Cysteine. O-Phospho-L-serine + Hydrogen sulfide <=> L-Cysteine + Orthophosphate (R07274, EC 2.5.1.47). Catalysed by cysteine synthase: cysK.
Thymine <=> Thymidine. Thymidine + Orthophosphate <=> Thymine + 2-Deoxy-D-ribose 1-phosphate (R01570, EC 2.4.2.2). Catalysed by pyrimidine-nucleoside phosphorylase: AB849_009235.
Thymidine <=> dTMP. ATP + Thymidine <=> ADP + dTMP (R01567, EC 2.7.1.21). Catalysed by thymidine kinase: AB849_005285.
dTTP <=> dTMP. dTTP + H2O <=> dTMP + Diphosphate (R11323, EC 3.6.1.-). Catalysed by nucleoside triphosphate pyrophosphatase: AB849_013030.
3-Hydroxypimeloyl-CoA <=> 3-Oxopimeloyl-CoA. 3-Hydroxypimeloyl-CoA + NAD+ <=> 3-Oxopimeloyl-CoA + NADH + H+ (R05305, EC 1.1.1.35). Catalysed by 3-hydroxyacyl-CoA dehydrogenase: AB849_006440.
3-Oxopimeloyl-CoA <=> Glutaryl-CoA. 3-Oxopimeloyl-CoA + CoA <=> Glutaryl-CoA + Acetyl-CoA (R05586, EC 2.3.1.16). Catalysed by acetyl-CoA acyltransferase: AB849_000050, AB849_006445, AB849_011555.
Biotin <=> Biotinyl-5'-AMP. ATP + Biotin <=> Diphosphate + Biotinyl-5'-AMP (R01074, EC 6.3.4.15). Catalysed by BirA family transcriptional regulator, biotin operon repressor / biotin---[acetyl-CoA-carboxylase] ligase: AB849_011810.
Biotinyl-5'-AMP <=> Holo-[carboxylase]. Biotinyl-5'-AMP + Apo-[carboxylase] <=> AMP + Holo-[carboxylase] (R05145, EC 6.3.4.15). Catalysed by BirA family transcriptional regulator, biotin operon repressor / biotin---[acetyl-CoA-carboxylase] ligase: AB849_011810.
HCO3- <=> CO2. HCO3- + H+ <=> CO2 + H2O (R10092, EC 4.2.1.1). Catalysed by carbonic anhydrase: AB849_009050.
S-Adenosyl-L-homocysteine <=> S-Inosyl-L-homocysteine. S-Adenosyl-L-homocysteine + H2O <=> S-Inosyl-L-homocysteine + Ammonia (R00193, EC 3.5.4.28). Catalysed by 5-methylthioadenosine/S-adenosylhomocysteine deaminase: AB849_011635.
Naringenin <=> Naringenin 7-O-beta-D-glucoside. Naringenin 7-O-beta-D-glucoside + H2O <=> Naringenin + beta-D-Glucose (R13081, EC 3.2.1.21). Catalysed by beta-glucosidase: AB849_004615.
L-2,4-Diaminobutanoate <=> 1,3-Diaminopropane. L-2,4-Diaminobutanoate <=> 1,3-Diaminopropane + CO2 (R07650, EC 4.1.1.86). Catalysed by L-2,4-diaminobutyrate decarboxylase: AB849_001440.
(S)-4-Hydroxymandelonitrile <=> Dhurrin. Dhurrin + H2O <=> (S)-4-Hydroxymandelonitrile + beta-D-Glucose (R10035, EC 3.2.1.21). Catalysed by beta-glucosidase: AB849_004615.
Reduced FMN <=> FMN. Reduced FMN + NADP+ <=> FMN + NADPH + H+ (R05706, EC 1.5.1.38). Catalysed by FMN reductase: ssuE; FMN reductase (NADPH): nfsA (AB849_011010).
Reduced FMN <=> Dimethylbenzimidazole. Reduced FMN + Oxygen <=> Dimethylbenzimidazole + D-Erythrose 4-phosphate + H2O (R09083, EC 1.13.11.79). Catalysed by 5,6-dimethylbenzimidazole synthase: bluB (AB849_002500).
Reduced FMN <=> Prenylated FMNH2. Dimethylallyl phosphate + Reduced FMN <=> Prenylated FMNH2 + Orthophosphate (R11225, EC 2.5.1.129). Catalysed by flavin prenyltransferase: AB849_006095.
Methylamine <=> N-Methyl-L-glutamate. Methylamine + L-Glutamate <=> Ammonia + N-Methyl-L-glutamate (R01586, EC 2.1.1.21). Catalysed by methylamine---glutamate N-methyltransferase subunit C: AB849_010320.
5-Oxoproline <=> L-Glutamate. ATP + 5-Oxoproline + 2 H2O <=> ADP + Orthophosphate + L-Glutamate (R00251, EC 3.5.2.9). Catalysed by 5-oxoprolinase (ATP-hydrolysing) subunit A: AB849_003305.
Propanoate <=> Propanoyl-CoA. ATP + Propanoate + CoA <=> AMP + Diphosphate + Propanoyl-CoA (R00925, EC 6.2.1.1). Catalysed by acetyl-CoA synthetase: AB849_007120, acsA, AB849_008100.
Propanoate <=> Propanoyl phosphate. ATP + Propanoate <=> ADP + Propanoyl phosphate (R01353, EC 2.7.2.1). Catalysed by acetate kinase: AB849_011605.
D-Tagatose 6-phosphate <=> D-Tagatose 1,6-bisphosphate. D-Tagatose 6-phosphate + ATP <=> D-Tagatose 1,6-bisphosphate + ADP (R03236, EC 2.7.1.11). Catalysed by 6-phosphofructokinase 1: pfkA.
D-Tagatose 6-phosphate <=> D-Tagatose 1,6-bisphosphate. CTP + D-Tagatose 6-phosphate <=> CDP + D-Tagatose 1,6-bisphosphate (R03237, EC 2.7.1.11). Catalysed by 6-phosphofructokinase 1: pfkA.
D-Tagatose 6-phosphate <=> D-Tagatose 1,6-bisphosphate. UTP + D-Tagatose 6-phosphate <=> UDP + D-Tagatose 1,6-bisphosphate (R03238, EC 2.7.1.11). Catalysed by 6-phosphofructokinase 1: pfkA.
D-Tagatose 6-phosphate <=> D-Tagatose 1,6-bisphosphate. ITP + D-Tagatose 6-phosphate <=> IDP + D-Tagatose 1,6-bisphosphate (R03239, EC 2.7.1.11). Catalysed by 6-phosphofructokinase 1: pfkA.
Glycerone <=> Glycerone phosphate. Phosphoenolpyruvate + Glycerone <=> Pyruvate + Glycerone phosphate (R01012, EC 2.7.1.121). Catalysed by phosphoenolpyruvate---glycerone phosphotransferase subunit DhaK: dhaK (AB849_010480); phosphoenolpyruvate---glycerone phosphotransferase subunit DhaL: dhaL (AB849_010485); phosphoenolpyruvate---glycerone phosphotransferase subunit DhaM: dhaM (AB849_010490).
4-Aminobutyraldehyde <=> 4-Aminobutanoate. 4-Aminobutyraldehyde + NADP+ + H2O <=> 4-Aminobutanoate + NADPH + H+ (R01986, EC 1.2.1.3). Catalysed by aldehyde dehydrogenase (NAD+): AB849_008150.
4-Aminobutyraldehyde <=> 4-Aminobutanoate. 4-Aminobutyraldehyde + NAD+ + H2O <=> 4-Aminobutanoate + NADH + H+ (R02549, EC 1.2.1.3). Catalysed by aldehyde dehydrogenase (NAD+): AB849_008150.
5-Hydroxy-N-formylkynurenine <=> 5-Hydroxykynurenine. 5-Hydroxy-N-formylkynurenine + H2O <=> 5-Hydroxykynurenine + Formate (R04911, EC 3.5.1.9). Catalysed by arylformamidase: kynB, AB849_012750.
L-Glutamate 5-semialdehyde <=> L-Glutamate. L-Glutamate 5-semialdehyde + NAD+ + H2O <=> L-Glutamate + NADH + H+ (R00245, EC 1.2.1.88). Catalysed by 1-pyrroline-5-carboxylate dehydrogenase: pruA.
3'-Phosphoadenylyl sulfate <=> Adenylyl sulfate. 3'-Phosphoadenylyl sulfate + H2O <=> Adenylyl sulfate + Orthophosphate (R00508, EC 3.1.3.7). Catalysed by bifunctional oligoribonuclease and PAP phosphatase NrnA: AB849_010360.
D-Galactose <=> D-Tagatose (R13545, EC 5.3.1.4). Catalysed by L-arabinose isomerase: AB849_000605.
sn-Glycerol 3-phosphate <=> Glycerone phosphate. sn-Glycerol 3-phosphate + NAD+ <=> Glycerone phosphate + NADH + H+ (R00842, EC 1.1.1.94). Catalysed by glycerol-3-phosphate dehydrogenase (NAD(P)+): AB849_012030.
sn-Glycerol 3-phosphate <=> Glycerone phosphate. sn-Glycerol 3-phosphate + NADP+ <=> Glycerone phosphate + NADPH + H+ (R00844, EC 1.1.1.94). Catalysed by glycerol-3-phosphate dehydrogenase (NAD(P)+): AB849_012030.
sn-Glycerol 3-phosphate <=> Glycerol. ATP + Glycerol <=> ADP + sn-Glycerol 3-phosphate (R00847, EC 2.7.1.30). Catalysed by glycerol kinase: glpK (AB849_010285).
sn-Glycerol 3-phosphate <=> Glycerone phosphate. sn-Glycerol 3-phosphate + FAD <=> Glycerone phosphate + FADH2 (R00848, EC 1.1.5.3). Catalysed by glycerol-3-phosphate dehydrogenase: AB849_010290.
sn-Glycerol 3-phosphate <=> 1-Acyl-sn-glycerol 3-phosphate. Acyl phosphate + sn-Glycerol 3-phosphate <=> 1-Acyl-sn-glycerol 3-phosphate + Orthophosphate (R12241, EC 2.3.1.275). Catalysed by acyl phosphate:glycerol-3-phosphate acyltransferase: AB849_006865, plsY (AB849_012035).
1,2-Diacyl-sn-glycerol <=> Phosphatidate. ATP + 1,2-Diacyl-sn-glycerol <=> ADP + Phosphatidate (R02240, EC 2.7.1.107). Catalysed by diacylglycerol kinase (ATP): AB849_008850; diacylglycerol kinase (ATP): AB849_002095, AB849_006530, AB849_010960.
1,2-Diacyl-sn-glycerol <=> 3-D-Glucosyl-1,2-diacylglycerol. UDP-glucose + 1,2-Diacyl-sn-glycerol <=> UDP + 3-D-Glucosyl-1,2-diacylglycerol (R02689, EC 2.4.1.315). Catalysed by processive 1,2-diacylglycerol beta-glucosyltransferase: AB849_007390, AB849_010080.
3-D-Glucosyl-1,2-diacylglycerol <=> Diglucosyldiacylglycerol. 3-D-Glucosyl-1,2-diacylglycerol + UDP-glucose <=> Diglucosyldiacylglycerol + UDP (R04377, EC 2.4.1.315). Catalysed by processive 1,2-diacylglycerol beta-glucosyltransferase: AB849_007390, AB849_010080.
N-Acetyl-D-glucosamine 6-phosphate <=> D-Glucosamine 6-phosphate. N-Acetyl-D-glucosamine 6-phosphate + H2O <=> D-Glucosamine 6-phosphate + Acetate (R02059, EC 3.5.1.25). Catalysed by N-acetylglucosamine-6-phosphate deacetylase: nagA (AB849_011665).
N-Acetyl-D-glucosamine 6-phosphate <=> N-Acetylmuramic acid 6-phosphate. (R)-Lactate + N-Acetyl-D-glucosamine 6-phosphate <=> N-Acetylmuramic acid 6-phosphate + H2O (R08555, EC 4.2.1.126). Catalysed by N-acetylmuramic acid 6-phosphate etherase: murQ (AB849_010895).
3-(Methylthio)propanoate <=> 1,2-Dihydroxy-5-(methylthio)pent-1-en-3-one. 1,2-Dihydroxy-5-(methylthio)pent-1-en-3-one + Oxygen <=> 3-(Methylthio)propanoate + Formate + CO (R07363, EC 1.13.11.53). Catalysed by 1,2-dihydroxy-3-keto-5-methylthiopentene dioxygenase: AB849_002700.
CDP-diacylglycerol <=> Phosphatidylglycerophosphate. CDP-diacylglycerol + sn-Glycerol 3-phosphate <=> CMP + Phosphatidylglycerophosphate (R01801, EC 2.7.8.5). Catalysed by CDP-diacylglycerol---glycerol-3-phosphate 3-phosphatidyltransferase: pgsA (AB849_010555).
Phosphatidylglycerophosphate <=> Phosphatidylglycerol. Phosphatidylglycerophosphate + H2O <=> Phosphatidylglycerol + Orthophosphate (R02029, EC 3.1.3.27). Catalysed by phosphatidylglycerophosphatase: AB849_008605.
CDP-diacylglycerol + Phosphatidylglycerol <=> Cardiolipin. Phosphatidylglycerol + CDP-diacylglycerol <=> Cardiolipin + CMP (R02030, EC 2.7.8.41). Catalysed by cardiolipin synthase (CMP-forming): pgsA (AB849_005500).
Cardiolipin <=> Phosphatidylglycerol. 2 Phosphatidylglycerol <=> Cardiolipin + Glycerol (R07390, EC 2.7.8.-). Catalysed by cardiolipin synthase A/B: cls (AB849_001590).
D-Glucose 6-phosphate <=> D-Glucose. ATP + D-Glucose <=> ADP + D-Glucose 6-phosphate (R00299, EC 2.7.1.2). Catalysed by glucokinase: AB849_005950.
D-Glucose 6-phosphate <=> D-Fructose 6-phosphate (R00771, EC 5.3.1.9). Catalysed by glucose-6-phosphate isomerase: AB849_009665.
D-Ornithine <=> 5-Amino-2-oxopentanoic acid. D-Ornithine + 2-Oxo acid <=> 5-Amino-2-oxopentanoic acid + D-Amino acid (R02459, EC 2.6.1.21). Catalysed by D-alanine transaminase: dat.
Glutathione <=> Cys-Gly. Glutathione + H2O <=> Cys-Gly + L-Glutamate (R00494, EC 3.4.19.13). Catalysed by gamma-glutamyltranspeptidase / glutathione hydrolase: ggt (AB849_002145).
Cys-Gly <=> Glycine + L-Cysteine. Cys-Gly + H2O <=> L-Cysteine + Glycine (R00899, EC 3.4.11.1). Catalysed by leucyl aminopeptidase: AB849_009310.
Glutathione <=> (5-L-Glutamyl)-L-amino acid. Glutathione + L-Amino acid <=> Cys-Gly + (5-L-Glutamyl)-L-amino acid (R01262, EC 2.3.2.2). Catalysed by gamma-glutamyltranspeptidase / glutathione hydrolase: ggt.
R-S-Glutathione <=> R-S-Cysteinylglycine. R-S-Glutathione + H2O <=> R-S-Cysteinylglycine + L-Glutamate (R03916, EC 2.3.2.2). Catalysed by gamma-glutamyltranspeptidase / glutathione hydrolase: ggt.
R-S-Cysteinylglycine <=> S-Substituted L-cysteine. R-S-Cysteinylglycine + H2O <=> S-Substituted L-cysteine + Glycine (R04951, EC 3.4.11.1). Catalysed by leucyl aminopeptidase: AB849_009310.
Glutathione disulfide <=> Glutathione. Hydrogen peroxide + 2 Glutathione <=> Glutathione disulfide + 2 H2O (R00274, EC 1.11.1.9). Catalysed by glutathione peroxidase: AB849_001030.
Nitroalkane <=> Nitrite. Ethylnitronate + Oxygen + Reduced FMN <=> Acetaldehyde + Nitrite + FMN + H2O (R00025, EC 1.13.12.16). Catalysed by nitronate monooxygenase: AB849_000025, AB849_008050, AB849_013195.
4-Hydroxy-2-oxoglutarate <=> Glyoxylate. 4-Hydroxy-2-oxoglutarate <=> Pyruvate + Glyoxylate (R00470, EC 4.1.3.42). Catalysed by 2-dehydro-3-deoxyphosphogluconate aldolase / (4S)-4-hydroxy-2-oxoglutarate aldolase: AB849_000505, AB849_007465.
L-Asparagine <=> L-Aspartate. L-Asparagine + H2O <=> L-Aspartate + Ammonia (R00485, EC 3.5.1.1). Catalysed by L-asparaginase: AB849_012075.
L-Asparagine <=> L-Aspartate. ATP + L-Aspartate + L-Glutamine + H2O <=> AMP + Diphosphate + L-Asparagine + L-Glutamate (R00578, EC 6.3.5.4). Catalysed by asparagine synthase (glutamine-hydrolysing): AB849_001490, asnB (AB849_004765), asnB (AB849_011340).
ITP <=> IDP. ITP + H2O <=> IDP + Orthophosphate (R00719, EC 3.6.1.73). Catalysed by inosine/xanthosine triphosphatase: AB849_005825.
ITP <=> IMP. ITP + H2O <=> IMP + Diphosphate (R00720, EC 3.6.1.66). Catalysed by XTP/dITP diphosphohydrolase: AB849_000220, AB849_005895.
ITP <=> IDP. ATP + IDP <=> ADP + ITP (R00722, EC 2.7.4.6). Catalysed by nucleoside-diphosphate kinase: AB849_011960.
Maltose 6'-phosphate <=> D-Glucose 6-phosphate. H2O + Maltose 6'-phosphate <=> D-Glucose + D-Glucose 6-phosphate (R00838, EC 3.2.1.122). Catalysed by maltose-6'-phosphate glucosidase: AB849_002810, AB849_010745.
D-Ribose <=> D-Ribose 5-phosphate. ATP + D-Ribose <=> ADP + D-Ribose 5-phosphate (R01051, EC 2.7.1.15). Catalysed by ribokinase: rbsK (AB849_008360).
ADP-ribose <=> D-Ribose 5-phosphate. ADP-ribose + H2O <=> AMP + D-Ribose 5-phosphate (R01054, EC 3.6.1.13, 3.6.1.-). Catalysed by ADP-ribose diphosphatase: AB849_012320.
Butanoylphosphate <=> Butanoyl-CoA. Butanoyl-CoA + Orthophosphate <=> CoA + Butanoylphosphate (R01174, EC 2.3.1.19). Catalysed by phosphate butyryltransferase: ptb (AB849_012405).
O-Acetyl-L-homoserine <=> L-Homocysteine. O-Acetyl-L-homoserine + Hydrogen sulfide <=> L-Homocysteine + Acetate (R01287, EC 2.5.1.49). Catalysed by O-acetylhomoserine (thiol)-lyase: AB849_002020.
2-Oxosuccinamate <=> Oxaloacetate. 2-Oxosuccinamate + H2O <=> Oxaloacetate + Ammonia (R00348, EC 3.5.1.3). Catalysed by omega-amidase: AB849_008565.
Acyl-[acyl-carrier protein] <=> trans-2,3-Dehydroacyl-[acyl-carrier protein]. Acyl-[acyl-carrier protein] + NADP+ <=> trans-2,3-Dehydroacyl-[acyl-carrier protein] + NADPH + H+ (R01404, EC 1.3.1.10). Catalysed by enoyl-[acyl-carrier protein] reductase I: fabI.
D-Xylose <=> D-Xylulose (R01432, EC 5.3.1.5). Catalysed by xylose isomerase: xylA.
Cob(I)alamin <=> Cobamide coenzyme. ATP + Cob(I)alamin <=> Triphosphate + Cobamide coenzyme (R01492, EC 2.5.1.17). Catalysed by cob(I)alamin adenosyltransferase: AB849_006910.
Butanoylphosphate <=> Butanoic acid. ATP + Butanoic acid <=> ADP + Butanoylphosphate (R01688, EC 2.7.2.7). Catalysed by butyrate kinase: AB849_012395.
(R)-S-Lactoylglutathione <=> (R)-Lactate. (R)-S-Lactoylglutathione + H2O <=> Glutathione + (R)-Lactate (R01736, EC 3.1.2.6). Catalysed by hydroxyacylglutathione hydrolase: AB849_009345.
O-Acetyl-L-homoserine <=> L-Homoserine. Acetyl-CoA + L-Homoserine <=> CoA + O-Acetyl-L-homoserine (R01776, EC 2.3.1.31). Catalysed by homoserine O-acetyltransferase/O-succinyltransferase: AB849_000725.
O-Acetyl-L-homoserine <=> L-Homocysteine. O-Acetyl-L-homoserine + Thiosulfate + Thioredoxin + H+ <=> L-Homocysteine + Sulfite + Thioredoxin disulfide + Acetate (R02026). Catalysed by cystathionine gamma-synthase: AB849_008645; O-acetylhomoserine (thiol)-lyase: AB849_002020.
Imidazole-4-acetaldehyde <=> Imidazole-4-acetate. Imidazole-4-acetaldehyde + NAD+ + H2O <=> Imidazole-4-acetate + NADH + H+ (R04065, EC 1.2.1.3). Catalysed by aldehyde dehydrogenase (NAD+): AB849_008150.
D-Mannitol 1-phosphate <=> D-Fructose 6-phosphate. D-Mannitol 1-phosphate + NAD+ <=> D-Fructose 6-phosphate + NADH + H+ (R00758, EC 1.1.1.17). Catalysed by mannitol-1-phosphate 5-dehydrogenase: AB849_002000.
(S)-Lactaldehyde <=> Methylglyoxal. (S)-Lactaldehyde + NADP+ <=> Methylglyoxal + NADPH + H+ (R02260, EC 1.1.1.283). Catalysed by methylglyoxal/glyoxal reductase: AB849_008555.
Nicotinamide-beta-riboside <=> Nicotinamide. Nicotinamide-beta-riboside + Orthophosphate <=> Nicotinamide + alpha-D-Ribose 1-phosphate (R02294, EC 2.4.2.1). Catalysed by purine-nucleoside phosphorylase: AB849_012280; purine-nucleoside phosphorylase: deoD.
Nicotinamide D-ribonucleotide <=> NAD+. ATP + Nicotinamide D-ribonucleotide <=> Diphosphate + NAD+ (R00137, EC 2.7.7.18). Catalysed by nicotinate-nucleotide adenylyltransferase: AB849_008620.
Deoxycytidine <=> Deoxyuridine. Deoxycytidine + H2O <=> Deoxyuridine + Ammonia (R02485, EC 3.5.4.5). Catalysed by cytidine deaminase: AB849_009245.
Deoxyuridine <=> dUMP. ATP + Deoxyuridine <=> ADP + dUMP (R02099, EC 2.7.1.21). Catalysed by thymidine kinase: AB849_005285.
Deoxyuridine <=> Uracil. Deoxyuridine + Orthophosphate <=> Uracil + 2-Deoxy-D-ribose 1-phosphate (R02484, EC 2.4.2.2, 2.4.2.1). Catalysed by pyrimidine-nucleoside phosphorylase: AB849_009235; purine-nucleoside phosphorylase: AB849_012280; purine-nucleoside phosphorylase: deoD.
Mannitol <=> D-Mannitol 1-phosphate. Protein N(pi)-phospho-L-histidine + Mannitol <=> Protein histidine + D-Mannitol 1-phosphate (R02704, EC 2.7.1.197). Catalysed by mannitol PTS system EIIA component: AB849_002005; mannitol PTS system EIICBA or EIICB component: AB849_002015.
beta-D-Fructose 6-phosphate <=> alpha-D-Glucose 6-phosphate. alpha-D-Glucose 6-phosphate <=> beta-D-Fructose 6-phosphate (R02740, EC 5.3.1.9). Catalysed by glucose-6-phosphate isomerase: AB849_009665.
2-Deoxy-D-ribose 1-phosphate <=> 2-Deoxy-D-ribose 5-phosphate (R02749, EC 5.4.2.7). Catalysed by phosphopentomutase: deoB.
2-Deoxy-D-ribose 5-phosphate <=> D-Glyceraldehyde 3-phosphate. 2-Deoxy-D-ribose 5-phosphate <=> D-Glyceraldehyde 3-phosphate + Acetaldehyde (R01066, EC 4.1.2.4). Catalysed by deoxyribose-phosphate aldolase: deoC (AB849_009240).
2-Deoxy-D-ribose 5-phosphate <=> Deoxyribose. 2-Deoxy-D-ribose 5-phosphate + ADP <=> Deoxyribose + ATP (R02750, EC 2.7.1.15). Catalysed by ribokinase: rbsK.
3-Oxoacyl-[acyl-carrier protein] <=> (3R)-3-Hydroxyacyl-[acyl-carrier protein]. (3R)-3-Hydroxyacyl-[acyl-carrier protein] + NADP+ <=> 3-Oxoacyl-[acyl-carrier protein] + NADPH + H+ (R02767, EC 1.1.1.100). Catalysed by 3-oxoacyl-[acyl-carrier protein] reductase: AB849_000370, AB849_002260, AB849_006850, fabG, AB849_010520, AB849_011510, AB849_011560.
(3R)-3-Hydroxyacyl-[acyl-carrier protein] <=> trans-2,3-Dehydroacyl-[acyl-carrier protein]. (3R)-3-Hydroxyacyl-[acyl-carrier protein] <=> trans-2,3-Dehydroacyl-[acyl-carrier protein] + H2O (R10208, EC 4.2.1.59). Catalysed by 3-hydroxyacyl-[acyl-carrier-protein] dehydratase: fabZ.
UDP-N-acetylmuramoyl-L-alanine <=> UDP-N-acetylmuramoyl-L-alanyl-D-glutamate. ATP + UDP-N-acetylmuramoyl-L-alanine + D-Glutamate <=> ADP + Orthophosphate + UDP-N-acetylmuramoyl-L-alanyl-D-glutamate (R02783, EC 6.3.2.9). Catalysed by UDP-N-acetylmuramoylalanine--D-glutamate ligase: AB849_009490.
UDP-N-acetylmuramoyl-L-alanyl-gamma-D-glutamyl-L-lysine <=> UDPMurNAc(oyl-L-Ala-D-gamma-Glu-L-Lys-D-Ala-D-Ala). ATP + UDP-N-acetylmuramoyl-L-alanyl-gamma-D-glutamyl-L-lysine + D-Alanyl-D-alanine <=> ADP + Orthophosphate + UDPMurNAc(oyl-L-Ala-D-gamma-Glu-L-Lys-D-Ala-D-Ala) (R04573, EC 6.3.2.10). Catalysed by UDP-N-acetylmuramoyl-tripeptide--D-alanyl-D-alanine ligase: AB849_009480, AB849_010925.
UDPMurNAc(oyl-L-Ala-D-gamma-Glu-L-Lys-D-Ala-D-Ala) <=> MurAc(oyl-L-Ala-D-gamma-Glu-L-Lys-D-Ala-D-Ala)-diphospho-undecaprenol. UDPMurNAc(oyl-L-Ala-D-gamma-Glu-L-Lys-D-Ala-D-Ala) + di-trans,poly-cis-Undecaprenyl phosphate <=> UMP + MurAc(oyl-L-Ala-D-gamma-Glu-L-Lys-D-Ala-D-Ala)-diphospho-undecaprenol (R05629, EC 2.7.8.13). Catalysed by phospho-N-acetylmuramoyl-pentapeptide-transferase: AB849_009485.
MurAc(oyl-L-Ala-D-gamma-Glu-L-Lys-D-Ala-D-Ala)-diphospho-undecaprenol <=> Undecaprenyl-diphospho-N-acetylmuramoyl-(N-acetylglucosamine)-L-alanyl-gamma-D-glutamyl-L-lysyl-D-alanyl-D-alanine. MurAc(oyl-L-Ala-D-gamma-Glu-L-Lys-D-Ala-D-Ala)-diphospho-undecaprenol + UDP-N-acetyl-alpha-D-glucosamine <=> Undecaprenyl-diphospho-N-acetylmuramoyl-(N-acetylglucosamine)-L-alanyl-gamma-D-glutamyl-L-lysyl-D-alanyl-D-alanine + UDP (R05662, EC 2.4.1.227). Catalysed by UDP-N-acetylglucosamine--N-acetylmuramyl-(pentapeptide) pyrophosphoryl-undecaprenol N-acetylglucosamine transferase: AB849_006320, murG.
XTP <=> Xanthosine 5'-phosphate. XTP + H2O <=> Xanthosine 5'-phosphate + Diphosphate (R02720, EC 3.6.1.66). Catalysed by XTP/dITP diphosphohydrolase: AB849_000220, AB849_005895.
Pantetheine <=> Pantetheine 4'-phosphate. ATP + Pantetheine <=> ADP + Pantetheine 4'-phosphate (R02971, EC 2.7.1.33). Catalysed by type III pantothenate kinase: AB849_004245.
3-Mercaptolactate <=> Mercaptopyruvate. 3-Mercaptolactate + NAD+ <=> Mercaptopyruvate + NADH + H+ (R03104, EC 1.1.1.27). Catalysed by L-lactate dehydrogenase: AB849_006125.
UDP-N-acetylmuramoyl-L-alanine <=> UDP-N-acetylmuramate. ATP + UDP-N-acetylmuramate + L-Alanine <=> ADP + Orthophosphate + UDP-N-acetylmuramoyl-L-alanine (R03193, EC 6.3.2.8). Catalysed by UDP-N-acetylmuramate--alanine ligase: AB849_013070.
O-Acetyl-L-homoserine <=> L-Cystathionine. O-Acetyl-L-homoserine + L-Cysteine <=> L-Cystathionine + Acetate (R03217, EC 2.5.1.48). Catalysed by cystathionine gamma-synthase: AB849_008645.
4-Trimethylammoniobutanal <=> 4-Trimethylammoniobutanoate. 4-Trimethylammoniobutanal + NAD+ + H2O <=> 4-Trimethylammoniobutanoate + NADH + H+ (R03283, EC 1.2.1.3). Catalysed by aldehyde dehydrogenase (NAD+): AB849_008150.
2',3'-Cyclic AMP <=> 3'-AMP. 2',3'-Cyclic AMP + H2O <=> 3'-AMP (R03537, EC 3.1.4.16). Catalysed by 2',3'-cyclic-nucleotide 2'-phosphodiesterase: AB849_010610.
2',3'-Cyclic UMP <=> 3'-UMP. 2',3'-Cyclic UMP + H2O <=> 3'-UMP (R03538, EC 3.1.4.16). Catalysed by 2',3'-cyclic-nucleotide 2'-phosphodiesterase: AB849_010610.
Carbamate <=> Carbamoyl phosphate. ATP + Carbamate <=> ADP + Carbamoyl phosphate (R01395, EC 6.3.5.5). Catalysed by carbamoyl-phosphate synthase large subunit: carB; carbamoyl-phosphate synthase small subunit: carA.
D-Allose 6-phosphate <=> D-Allulose 6-phosphate (R09030, EC 5.3.1.6). Catalysed by ribose 5-phosphate isomerase B: rpiB.
L-Selenocysteine <=> L-Alanine + Hydrogen selenide. L-Selenocysteine + Reduced acceptor <=> Hydrogen selenide + L-Alanine + Acceptor (R03599, EC 4.4.1.16). Catalysed by cysteine desulfurase / selenocysteine lyase: AB849_002640.
Phylloquinone <=> Phylloquinol. Phylloquinone + NADH + H+ <=> Phylloquinol + NAD+ (R03816, EC 1.6.5.2). Catalysed by NAD(P)H dehydrogenase (quinone): AB849_004555, wrbA.
Glutaminyl-tRNA <=> L-Glutamyl-tRNA(Gln). Glutaminyl-tRNA + L-Glutamate + Orthophosphate + ADP <=> L-Glutamyl-tRNA(Gln) + L-Glutamine + ATP + H2O (R03905, EC 6.3.5.7). Catalysed by aspartyl-tRNA(Asn)/glutamyl-tRNA(Gln) amidotransferase subunit A: gatA (AB849_006490); aspartyl-tRNA(Asn)/glutamyl-tRNA(Gln) amidotransferase subunit B: gatB (AB849_006495); aspartyl-tRNA(Asn)/glutamyl-tRNA(Gln) amidotransferase subunit C: gatC (AB849_006485).
L-Glutamyl-tRNA(Gln) <=> L-Glutamate. ATP + L-Glutamate + tRNA(Gln) <=> AMP + Diphosphate + L-Glutamyl-tRNA(Gln) (R03651, EC 6.1.1.24). Catalysed by nondiscriminating glutamyl-tRNA synthetase: AB849_004080.
2',3'-Cyclic CMP <=> 3'-CMP. 2',3'-Cyclic CMP + H2O <=> 3'-CMP (R03929, EC 3.1.4.16). Catalysed by 2',3'-cyclic-nucleotide 2'-phosphodiesterase: AB849_010610.
2-Hydroxyglutarate <=> 2-Hydroxyglutaryl-CoA. Acetyl-CoA + 2-Hydroxyglutarate <=> Acetate + 2-Hydroxyglutaryl-CoA (R04000, EC 2.8.3.12). Catalysed by glutaconate CoA-transferase, subunit A: AB849_000430; glutaconate CoA-transferase, subunit B: AB849_000425.
3-Hydroxyisovaleryl-CoA <=> 3-Methylcrotonyl-CoA. 3-Hydroxyisovaleryl-CoA <=> 3-Methylcrotonyl-CoA + H2O (R04137, EC 4.2.1.17). Catalysed by enoyl-CoA hydratase: AB849_007140.
(2S,3S)-3-Hydroxy-2-methylbutanoyl-CoA <=> 2-Methylbut-2-enoyl-CoA. (2S,3S)-3-Hydroxy-2-methylbutanoyl-CoA <=> 2-Methylbut-2-enoyl-CoA + H2O (R04204, EC 4.2.1.17). Catalysed by enoyl-CoA hydratase: AB849_007140.
2-Methylbut-2-enoyl-CoA <=> (S)-2-Methylbutanoyl-CoA. (S)-2-Methylbutanoyl-CoA + Acceptor <=> 2-Methylbut-2-enoyl-CoA + Reduced acceptor (R03172, EC 1.3.8.1). Catalysed by butyryl-CoA dehydrogenase: AB849_005190.
5-Hydroxyindoleacetaldehyde <=> 5-Hydroxyindoleacetate. 5-Hydroxyindoleacetaldehyde + NAD+ + H2O <=> 5-Hydroxyindoleacetate + H+ + NADH (R04903, EC 1.2.1.3). Catalysed by aldehyde dehydrogenase (NAD+): AB849_008150.
L-Selenocysteine <=> L-Selenocystathionine. O-Phosphorylhomoserine + L-Selenocysteine <=> L-Selenocystathionine + Orthophosphate (R04944, EC 2.5.1.48). Catalysed by cystathionine gamma-synthase: AB849_008645.
L-Selenocystathionine <=> Selenohomocysteine. L-Selenocystathionine + H2O <=> Selenohomocysteine + Ammonia + Pyruvate (R04941, EC 4.4.1.13). Catalysed by cysteine-S-conjugate beta-lyase: AB849_008650.
Selenohomocysteine <=> L-Selenomethionine. Selenohomocysteine + 5-Methyltetrahydropteroyltri-L-glutamate <=> L-Selenomethionine + Tetrahydropteroyltri-L-glutamate (R09365, EC 2.1.1.13). Catalysed by 5-methyltetrahydrofolate--homocysteine methyltransferase: metH; methionine synthase / methylenetetrahydrofolate reductase (NADH): AB849_006350.
L-Selenomethionine <=> Methaneselenol. L-Selenomethionine + H2O <=> Methaneselenol + Ammonia + 2-Oxobutanoate (R04770, EC 4.4.1.11). Catalysed by methionine-gamma-lyase: megL.
L-Selenomethionine <=> Selenomethionyl-tRNA(Met). ATP + L-Selenomethionine + tRNA(Met) <=> AMP + Diphosphate + Selenomethionyl-tRNA(Met) (R04773, EC 6.1.1.10). Catalysed by methionyl-tRNA synthetase: metG (AB849_004415).
L-Selenocysteine <=> L-Selenocystathionine. O-Succinyl-L-homoserine + L-Selenocysteine <=> L-Selenocystathionine + Succinate (R04946, EC 2.5.1.48). Catalysed by cystathionine gamma-synthase: AB849_008645.
2',3'-Cyclic GMP <=> Guanosine 3'-phosphate. 2',3'-Cyclic GMP + H2O <=> Guanosine 3'-phosphate (R05135, EC 3.1.4.16). Catalysed by 2',3'-cyclic-nucleotide 2'-phosphodiesterase: AB849_010610.
trans-3-Chloroacrylic acid <=> trans-3-Chloroallyl aldehyde. trans-3-Chloroallyl aldehyde + H2O <=> trans-3-Chloroacrylic acid + 2 H+ (R05237, EC 1.2.1.3). Catalysed by aldehyde dehydrogenase (NAD+): AB849_008150.
cis-3-Chloroacrylic acid <=> cis-3-Chloroallyl aldehyde. cis-3-Chloroallyl aldehyde + H2O <=> cis-3-Chloroacrylic acid + 2 H+ (R05238, EC 1.2.1.3). Catalysed by aldehyde dehydrogenase (NAD+): AB849_008150.
Chloroacetic acid <=> Chloroacetaldehyde. Chloroacetaldehyde + NAD+ + H2O <=> Chloroacetic acid + NADH + H+ (R05286, EC 1.2.1.3). Catalysed by aldehyde dehydrogenase (NAD+): AB849_008150.
Adipyl-CoA <=> 5-Carboxy-2-pentenoyl-CoA. Adipyl-CoA + FAD <=> 5-Carboxy-2-pentenoyl-CoA + FADH2 (R06943, EC 1.3.99.-). Catalysed by acyl-CoA dehydrogenase: AB849_000350.
(R)-Lipoate <=> Lipoyl-AMP. ATP + (R)-Lipoate <=> Diphosphate + Lipoyl-AMP (R07770, EC 6.3.1.20). Catalysed by lipoate---protein ligase: AB849_001915.
1D-chiro-Inositol <=> 1-Keto-D-chiro-inositol. 1D-chiro-Inositol + NAD+ <=> 1-Keto-D-chiro-inositol + NADH + H+ (R09951, EC 1.1.1.369). Catalysed by myo-inositol 2-dehydrogenase / D-chiro-inositol 1-dehydrogenase: AB849_001070, iolG.
Linamarin <=> Acetone cyanohydrin. Linamarin + H2O <=> Acetone cyanohydrin + beta-D-Glucose (R10040, EC 3.2.1.21). Catalysed by beta-glucosidase: AB849_004615.
(S)-2-Aminobutanoate <=> 2-Oxobutanoate. (S)-2-Aminobutanoate + 2-Oxoglutarate <=> 2-Oxobutanoate + L-Glutamate (R10991, EC 2.6.1.42). Catalysed by branched-chain amino acid aminotransferase: ilvE.
(R)-Lipoate <=> Enzyme N6-(lipoyl)lysine. ATP + (R)-Lipoate + [Lipoyl-carrier protein]-L-lysine <=> Protein N6-(lipoyl)lysine + AMP + Diphosphate (R11143, EC 6.3.1.20). Catalysed by lipoate---protein ligase: AB849_001915.
Acyl-[acyl-carrier protein] <=> Acyl phosphate. Acyl-[acyl-carrier protein] + Orthophosphate <=> Acyl phosphate + Acyl-carrier protein (R12240, EC 2.3.1.274). Catalysed by phosphate acyltransferase: plsX (AB849_009870).
(R)-Lipoate <=> Lipoylprotein. ATP + (R)-Lipoate + Glycine cleavage system H <=> Lipoylprotein + AMP + Diphosphate (R12433, EC 6.3.1.20). Catalysed by lipoate---protein ligase: AB849_001915.
Dihydrolipoate <=> Dihydrolipoyl-AMP. ATP + Dihydrolipoate <=> Dihydrolipoyl-AMP + Diphosphate (R12434). Catalysed by lipoate---protein ligase: AB849_001915.
Daidzin <=> Daidzein. Daidzin + H2O <=> Daidzein + beta-D-Glucose (R13051, EC 3.2.1.21). Catalysed by beta-glucosidase: AB849_004615.
Acyl-[acyl-carrier protein] + Malonyl-[acyl-carrier protein] <=> 3-Oxoacyl-[acyl-carrier protein] + CO2 + Acyl-carrier protein (R02768, EC 2.3.1.179). Catalysed by 3-oxoacyl-[acyl-carrier-protein] synthase II: fabF.

Other genes on the map
atpB (AB849_005365): ATP synthase F0 subunit A [K02108]
atpF (AB849_005375): ATP synthase F0 subunit B [K02109]
atpE (AB849_005370): F0F1 ATP synthase subunit C [K02110]
atpA (AB849_005385): F0F1 ATP synthase subunit alpha [K02111; EC 7.1.2.2, 7.2.2.1]
atpD (AB849_005395): F0F1 ATP synthase subunit beta [K02112; EC 7.1.2.2, 7.2.2.1]
AB849_005380: F0F1 ATP synthase subunit delta [K02113]
atpC (AB849_005400): ATP synthase F1 subunit epsilon [K02114]
AB849_005390: F0F1 ATP synthase subunit gamma [K02115]
ctaD (AB849_002880): cytochrome c oxidase subunit I [K02274; EC 7.1.1.9]
coxB (AB849_002885): cytochrome c oxidase subunit II [K02275; EC 7.1.1.9]
AB849_002875: cytochrome (ubi)quinol oxidase subunit III [K02276; EC 7.1.1.9]
AB849_002870: cytochrome C oxidase subunit IV [K02277; EC 7.1.1.9]
AB849_005220: hypothetical protein [K02277; EC 7.1.1.9]
nagB (AB849_011660): glucosamine-6-phosphate deaminase [K02564; EC 3.5.99.6]
AB849_007705: penicillin-binding protein [K03693]
AB849_007710: penicillin-binding protein [K03693]
AB849_002105: NAD(P)/FAD-dependent oxidoreductase [K03885; EC 1.6.5.9]
AB849_006740: pyridine nucleotide-disulfide oxidoreductase [K03885; EC 1.6.5.9]
AB849_011880: ubiquinol-cytochrome c reductase iron-sulfur subunit [K03886; EC 7.1.1.8]
AB849_011875: cytochrome b6 [K03887; EC 7.1.1.8]
AB849_011870: c-type cytochrome [K03888; EC 7.1.1.8]
AB849_008120: penicillin-binding protein [K05515; EC 3.4.16.4]
AB849_004815: D-alanyl-D-alanine carboxypeptidase [K07258; EC 3.4.16.4]
AB849_012185: D-alanyl-D-alanine carboxypeptidase [K07258; EC 3.4.16.4]
AB849_012270: D-alanyl-D-alanine carboxypeptidase [K07258; EC 3.4.16.4]
AB849_001620: D-alanyl-D-alanine carboxypeptidase family protein [K07260; EC 3.4.17.14]
AB849_009465: stage V sporulation protein D [K08384]
AB849_009470: stage V sporulation protein D [K08384]
AB849_000755: NAD(P)/FAD-dependent oxidoreductase [K10210; EC 1.14.99.44]
AB849_006855: hypothetical protein [K12555; EC 2.4.99.28, 3.4.16.4]
AB849_005080: PBP1A family penicillin-binding protein [K21464; EC 2.4.99.28, 3.4.16.4]

Modules complete in this genome
Valine/isoleucine biosynthesis, pyruvate => valine / 2-oxobutanoate => isoleucine (M00019)
Cysteine biosynthesis, serine => cysteine (M00021)
Shikimate pathway, phosphoenolpyruvate + erythrose-4P => chorismate (M00022)
C10-C20 isoprenoid biosynthesis, bacteria (M00364)
Ornithine biosynthesis, glutamate => ornithine (M00028)
De novo purine biosynthesis, PRPP + glutamine => IMP (M00048)
Adenine ribonucleotide biosynthesis, IMP => ADP,ATP (M00049)
Guanine ribonucleotide biosynthesis, IMP => GDP,GTP (M00050)
Pyrimidine ribonucleotide biosynthesis, UMP => UDP/UTP,CDP/CTP (M00052)
Deoxyribonucleotide biosynthesis, ADP/GDP/CDP/UDP => dATP/dGTP/dCTP/dUTP (M00053)
Methionine salvage pathway (M00034)
beta-Oxidation, acyl-CoA synthesis (M00086)
Polyamine biosynthesis, arginine => agmatine => putrescine => spermidine (M00133)
Formaldehyde assimilation, ribulose monophosphate pathway (M00345)
Histidine degradation, histidine => N-formiminoglutamate => glutamate (M00045)
Citrate cycle, first carbon oxidation, oxaloacetate => 2-oxoglutarate (M00010)
Citrate cycle, second carbon oxidation, 2-oxoglutarate => oxaloacetate (M00011)
Glyoxylate cycle (M00012)
Glycolysis, core module involving three-carbon compounds (M00002)
Gluconeogenesis, oxaloacetate => fructose-6P (M00003)
PRPP biosynthesis, ribose-5P => PRPP (M00005)
Glycolysis (Embden-Meyerhof pathway), glucose => pyruvate (M00001)
NAD biosynthesis, aspartate => quinolinate => NAD (M00115)
Pantothenate biosynthesis, valine/L-aspartate => pantothenate (M00119)
Pentose phosphate pathway, non-oxidative phase, fructose-6P => ribose-5P (M00007)
Citrate cycle (TCA cycle, Krebs cycle) (M00009)
Proline biosynthesis, glutamate => proline (M00015)
Methionine biosynthesis, aspartate => homoserine => methionine (M00017)
Threonine biosynthesis, aspartate => homoserine => threonine (M00018)
Coenzyme A biosynthesis, pantothenate => CoA (M00120)
C5 isoprenoid biosynthesis, non-mevalonate pathway (M00096)
Cytochrome bc1 complex respiratory unit (M00151)
Cytochrome c oxidase, prokaryotes (M00155)
Betaine biosynthesis, choline => betaine (M00555)
Glycine cleavage system (M00621)
Cytochrome aa3-600 menaquinol oxidase (M00416)
Isoleucine biosynthesis, threonine => 2-oxobutanoate => isoleucine (M00570)
F-type ATPase, prokaryotes and chloroplasts (M00157)
Leucine biosynthesis, 2-oxoisovalerate => 2-oxoisocaproate (M00432)
Fatty acid biosynthesis, initiation (M00082)
Fatty acid biosynthesis, elongation (M00083)
Pyruvate oxidation, pyruvate => acetyl-CoA (M00307)
Phosphatidylethanolamine (PE) biosynthesis, PA => PS => PE (M00093)
Arginine biosynthesis, ornithine => arginine (M00844)
Lipoic acid biosynthesis, animals and bacteria, octanoyl-ACP => dihydrolipoyl-H => dihydrolipoyl-E2 (M00883)
Proline degradation, proline => glutamate (M00970)
Proline metabolism (M00972)
Heme biosynthesis, bacteria, glutamyl-tRNA => coproporphyrin III => heme (M00926)
UDP-GlcNAc biosynthesis, prokaryotes, Fru-6P => UDP-GlcNAc (M00909)
Pyridoxal phosphate biosynthesis, R5P + glyceraldehyde-3P + glutamine => pyridoxal-P (M00916)
Thiamine salvage pathway, HMP/HET => TMP (M00899)
UDP-MurNAc biosynthesis, Fru-6P => UDP-MurNAc (M00995)
PreQ1 biosynthesis, GTP => 7-Aminomethyl-7-deazaguanine (M00988)
